Valine, leucine, and isoleucine metabolism in Salmonella enterica subsp enterica serovar Agona str 10 A 05
Subsystem of AGORA2 Salmonella enterica subsp enterica serovar Agona str 10 A 05, a genome-scale metabolic model of Salmonella enterica subsp enterica serovar Agona str 10 A 05, version 2.01. It holds 35 reactions and 39 genes.

1. acyl-CoA dehydrogenase (Isobutiryl-CoA), EC 1.3.8.1
   2 isobutyryl-CoA(4-) + O2 → 2 2-Methylprop-2-enoyl-CoA + 2 H2O  (cytosol)
   Genes: SA10_RS24615

2. (2S)-alpha-Leucine 2,3-aminomutase
   L-leucine ⇌ (3R)-beta-Leucine  (cytosol)
   Genes: SA10_RS15615

3. dihydroxy-acid dehydratase (2,3-dihydroxy-3-methylbutanoate), EC 4.2.1.9
   (R)-2,3-Dihydroxy-3-methylbutanoate → 3-methyl-2-oxobutanoate + H2O  (cytosol)
   Genes: 1265679.3.3855.peg

4. 3-methyl-2-oxobutanoate synthase, EC 2.3.3.13, 4.1.3.12
   3-Carboxy-3-hydroxy-4-methylpentanoate + CoA + H+ ⇌ 3-methyl-2-oxobutanoate + Acetyl-CoA + H2O  (cytosol)
   Genes: 1265679.3.1038.peg

5. Valine Transaminase, EC 2.6.1.42, 2.6.1.6
   2-Oxoglutarate + L-valine ⇌ 3-methyl-2-oxobutanoate + L-glutamate  (cytosol)
   Genes: 1265679.3.3856_18.peg

6. Valine-pyruvate aminotransferase, reversible, EC 2.6.1.66
   Pyruvate + L-valine ⇌ 3-methyl-2-oxobutanoate + L-alanine  (cytosol)
   Genes: 1265679.3.1593.peg

7. Isoleucine Transaminase, EC 2.6.1.42
   2-Oxoglutarate + L-isoleucine ⇌ 3-methyl-2-oxopentanoate + L-glutamate  (cytosol)
   Genes: 1265679.3.3856_18.peg

8. 2-oxoisovalerate dehydrogenase (acylating; 3-methyl-2-oxopentanoate), EC 1.2.1.25
   3-methyl-2-oxopentanoate + CoA + NAD+ → 2-methylbutanoyl-CoA(4-) + CO2 + NADH  (cytosol)

9. (S)-2-methylbutanoyl-CoA:oxygen 2,3-oxidoreductase, EC 1.3.8.1
   2 2-methylbutanoyl-CoA(4-) + O2 → 2 2-methylcrotonoyl-CoA(4-) + 2 H2O  (cytosol)
   Genes: SA10_RS24615

10. Leucine Transaminase, EC 2.6.1.42, 2.6.1.6, 2.6.1.67
   2-Oxoglutarate + L-leucine ⇌ 4-methyl-2-oxopentanoate + L-glutamate  (cytosol)
   Genes: 1265679.3.3856_18.peg

11. 2-oxoisovalerate dehydrogenase (acylating; 4-methyl-2-oxopentaoate), EC 1.2.1.25
   4-methyl-2-oxopentanoate + CoA + NAD+ ⇌ CO2 + Isovaleryl-CoA + NADH  (cytosol)

12. 3 hydroxyisobutyrate dehydrogenase, EC 1.1.1.31
   3-hydroxy-2-methylpropanoate + NAD+ → 2-methyl-3-oxopropanoate + H+ + NADH  (cytosol)
   Genes: SA10_RS07600 or SA10_RS23805

13. methylmalonate-semialdehyde dehydrogenase, EC 1.2.1.27
   2-methyl-3-oxopropanoate + CoA + NAD+ → CO2 + NADH + Propanoyl-CoA  (cytosol)
   Genes: SA10_RS26800

14. (2R,3S)-3-methylmalate:NAD+ oxidoreductase
   D-erythro-3-Methylmalate + NAD+ → 2-Oxobutanoate + CO2 + NADH  (cytosol)
   Genes: 1265679.3.1037.peg

15. (S)-2-Aceto-2-hydroxybutanoate pyruvate-lyase (carboxylating), EC 2.2.1.6
   2-Oxobutanoate + Hydroxy ethyl Thiamin diphosphate ⇌ (S)-2-Aceto-2-hydroxybutanoate + Thiamine diphosphate  (cytosol)
   Genes: 1265679.3.1040_6.peg or 1265679.3.1041_7.peg or 1265679.3.1452_6.peg or 1265679.3.1453_7.peg or 1265679.3.3857_7.peg or 1265679.3.3858_6.peg

16. (S)-2-Aceto-2-hydroxybutanoate isomerase, EC 1.1.1.86, 5.4.99.3
   (S)-2-Aceto-2-hydroxybutanoate ⇌ (R)-3-Hydroxy-3-methyl-2-oxopentanoate  (cytosol)
   Genes: (WP_000024941.1 or SA10_RS24140) or (WP_000024941.1 or SA10_RS24140)

17. (R)-2,3-Dihydroxy-3-methylpentanoate:NADP+ oxidoreductase, EC 1.1.1.86
   (R)-2,3-Dihydroxy-3-methylpentanoate + NADP+ ⇌ (R)-3-Hydroxy-3-methyl-2-oxopentanoate + H+ + NADPH  (cytosol)
   Genes: (SA10_RS24140 or WP_000024941.1) or (SA10_RS24140 or WP_000024941.1)

18. ketol-acid reductoisomerase (2-Acetolactate), EC 1.1.1.86
   (S)-2-Aceto-2-hydroxybutanoate + H+ + NADPH ⇌ (R)-2,3-Dihydroxy-3-methylpentanoate + NADP+  (cytosol)
   Genes: 1265679.3.3850.peg

19. Dihydroxy-acid dehydratase (2,3-dihydroxy-3-methylpentanoate), EC 4.2.1.9
   (R)-2,3-Dihydroxy-3-methylpentanoate → 3-methyl-2-oxopentanoate + H2O  (cytosol)
   Genes: 1265679.3.3855.peg

20. pyruvatethiamin diphosphate acetaldehydetransferase, EC 2.2.1.6
   H+ + Pyruvate + Thiamine diphosphate → CO2 + Hydroxy ethyl Thiamin diphosphate  (cytosol)
   Genes: SA10_RS07685 or ((SA10_RS13335 or SA10_RS11495 or SA10_RS24180) and (SA10_RS24175 or SA10_RS11500 or WP_001563086.1 or SA10_RS13340)) or SA10_RS11685 or WP_000168438.1 or SA10_RS07685

21. 2-Acetolactate pyruvate-lyase (carboxylating), EC 2.2.1.6
   (S)-2-Acetolactate + Thiamine diphosphate ⇌ Hydroxy ethyl Thiamin diphosphate + Pyruvate  (cytosol)
   Genes: 1265679.3.1040_6.peg or 1265679.3.1041_7.peg or 1265679.3.1452_6.peg or 1265679.3.1453_7.peg or 1265679.3.3857_7.peg or 1265679.3.3858_6.peg

22. acetolactate synthase, EC 2.2.1.6
   H+ + 2 Pyruvate → (S)-2-Acetolactate + CO2  (cytosol)
   Genes: WP_000168438.1

23. (S)-2-Acetolactate isomerase, EC 5.4.99.3, 1.1.1.86
   (S)-2-Acetolactate ⇌ 2-Oxo-3-hydroxyisovalerate  (cytosol)
   Genes: 1265679.3.3850.peg

24. ketol-acid reductoisomerase (2,3-dihydroxy-3-methylbutanoate), EC 1.1.1.86
   (R)-2,3-Dihydroxy-3-methylbutanoate + NADP+ ⇌ 2-Oxo-3-hydroxyisovalerate + H+ + NADPH  (cytosol)
   Genes: 1265679.3.3850.peg

25. ketol-acid reductoisomerase (2,3-dihydroxy-3-methylbutanoate), EC 1.1.1.86
   (R)-2,3-Dihydroxy-3-methylbutanoate + NADP+ ⇌ (S)-2-Acetolactate + H+ + NADPH  (cytosol)
   Genes: 1265679.3.3850.peg

26. Lipoamide synthase, EC 1.2.4.1
   S-Acetyldihydrolipoamide + Thiamine diphosphate → Hydroxy ethyl Thiamin diphosphate + lipoamide  (cytosol)
   Genes: SA10_RS11685

27. 3-isopropylmalate dehydrogenase (EC 1.1.1.85)
   3-Carboxy-2-hydroxy-4-methylpentanoate + NAD+ ⇌ 3-Carboxy-4-methyl-2-oxopentanoate + H+ + NADH  (cytosol)
   Genes: 1265679.3.1037.peg

28. 2-Oxo-4-methyl-3-carboxypentanoate decarboxylation, EC 1.1.1.85
   3-Carboxy-4-methyl-2-oxopentanoate + H+ → 4-methyl-2-oxopentanoate + CO2  (cytosol)

29. 3-isopropylmalate dehydratase, EC 4.2.1.33
   3-Carboxy-2-hydroxy-4-methylpentanoate ⇌ 2-Isopropylmaleate + H2O  (cytosol)
   Genes: 1265679.3.1035_16.peg or 1265679.3.1036_15.peg or 1265679.3.968_16.peg or 1265679.3.969_15.peg

30. 2-isopropylmalate hydratase, EC 4.2.1.33
   2-Isopropylmaleate + H2O ⇌ 3-Carboxy-3-hydroxy-4-methylpentanoate  (cytosol)
   Genes: 1265679.3.1035_16.peg or 1265679.3.1036_15.peg or 1265679.3.968_16.peg or 1265679.3.969_15.peg

31. 2-Methylacetyl-CoA thiolase, EC 2.3.1.16
   2-methylacetoacetyl-CoA(4-) + CoA → Acetyl-CoA + Propanoyl-CoA  (cytosol)
   Genes: SA10_RS23810 or SA10_RS07605 or WP_000438781.1 or WP_001248128.1

32. (2R,3S)-2-methylmalyl-CoA hydro-lyase (2-methylfumaryl-CoA-forming)
   L-erythro-3-Methylmalyl-CoA ⇌ H2O + H+ + Mesaconyl-CoA  (cytosol)
   Genes: SA10_RS07600 or SA10_RS23805

33. methylmalonate-semialdehyde dehydrogenase (propanol), EC 1.2.1.27
   CoA + NAD+ + Propanal → H+ + NADH + Propanoyl-CoA  (cytosol)
   Genes: SA10_RS22060

34. methylmalonate-semialdehyde dehydrogenase (malonic semialdehyde), EC 1.2.1.27
   CoA + 3-oxopropanoate + NAD+ → Acetyl-CoA + CO2 + NADH  (cytosol)
   Genes: SA10_RS26800

35. L-Valine carboxy-lyase
   H+ + L-valine ⇌ CO2 + Isobutylamine  (cytosol)
   Genes: WP_000992186.1

Genes: SA10_RS24140, WP_000024941.1, 1265679.3.1038.peg, 1265679.3.1040_6.peg, 1265679.3.1041_7.peg, 1265679.3.1452_6.peg, 1265679.3.1453_7.peg, 1265679.3.3857_7.peg, 1265679.3.3858_6.peg, WP_000168438.1, SA10_RS07685, SA10_RS13335, SA10_RS11495, SA10_RS24180, SA10_RS24175, SA10_RS11500, WP_001563086.1, SA10_RS13340, SA10_RS11685, SA10_RS24615, 1265679.3.3850.peg, SA10_RS15615, 1265679.3.3855.peg, SA10_RS07600, SA10_RS23805, 1265679.3.3856_18.peg, 1265679.3.1037.peg, 1265679.3.1035_16.peg, 1265679.3.1036_15.peg, 1265679.3.968_16.peg, 1265679.3.969_15.peg, SA10_RS23810, SA10_RS07605, WP_000438781.1, WP_001248128.1, SA10_RS26800, SA10_RS22060, WP_000992186.1, 1265679.3.1593.peg